# Cardiolipin Biosynthesis CL(20:2(11Z,14Z)/16:0/18:2(9Z,12Z)/16:0) (SMP0661214)

Organism: Rattus norvegicus
Category: Metabolite Pathway / Metabolic
Propagated by homology from SMP0220681

## Description
Cardiolipin (CL) is an important component of the inner mitochondrial membrane where it constitutes about 20% of the total lipid composition. It is essential for the optimal function of numerous enzymes that are involved in mitochondrial energy metabolism (Wikipedia). Cardiolipin biosynthesis occurs mainly in the mitochondria, but there also exists an alternative synthesis route for CDP-diacylglycerol that takes place in the endoplasmic reticulum. This second route may supplement this pathway. All membrane-localized enzymes are coloured dark green in the image. First, dihydroxyacetone phosphate (or glycerone phosphate) from glycolysis is used by the cytosolic enzyme glycerol-3-phosphate dehydrogenase [NAD(+)] to synthesize sn-glycerol 3-phosphate. Second, the mitochondrial outer membrane enzyme glycerol-3-phosphate acyltransferase esterifies an acyl-group to the sn-1 position of sn-glycerol 3-phosphate to form 1-acyl-sn-glycerol 3-phosphate (lysophosphatidic acid or LPA). Third, the enzyme 1-acyl-sn-glycerol-3-phosphate acyltransferase converts LPA into phosphatidic acid (PA or 1,2-diacyl-sn-glycerol 3-phosphate) by esterifying an acyl-group to the sn-2 position of the glycerol backbone. PA is then transferred to the inner mitochondrial membrane to continue cardiolipin synthesis. Fourth, magnesium-dependent phosphatidate cytidylyltransferase catalyzes the conversion of PA into CDP-diacylglycerol. Fifth, CDP-diacylglycerol--glycerol-3-phosphate 3-phosphatidyltransferase synthesizes phosphatidylglycerophosphate (PGP). Sixth, phosphatidylglycerophosphatase and protein-tyrosine phosphatase dephosphorylates PGP to form phosphatidylglycerol (PG). Last, cardiolipin synthase catalyzes the synthesis of cardiolipin by transferring a phosphatidyl group from a second CDP-diacylglycerol to PG. It requires a divalent metal cation cofactor.

## References
PMID 15057822, PMID 22673903, PMID 15489334, PMID 15632090